Pathway: Nucleotide metabolism - Saccharolobus islandicus L.S.2.15
KEGG pathway sis01232
Organism: Saccharolobus islandicus L.S.2.15 (Prokaryotes > Archaea > Thermoproteota > Saccharolobus)
Projected from a reference pathway through KEGG orthologs, so not all of it need apply to this organism.
Class: Pathway map

Deoxyribonucleotide biosynthesis, ADP/GDP/CDP/UDP => dATP/dGTP/dCTP/dUTP (module M00053, complete in this genome)
Step 1: ADP => dADP. dADP + Thioredoxin disulfide + H2O <=> Thioredoxin + ADP (R02017, EC 1.17.4.1). Catalysed by ribonucleoside-diphosphate reductase alpha chain: LS215_1380; ribonucleoside-diphosphate reductase beta chain: LS215_0318.
Step 2: dADP <=> dATP. ATP + dADP <=> ADP + dATP (R01137, EC 2.7.4.6). Catalysed by nucleoside-diphosphate kinase: LS215_2017.
Step 3: New starting compound: GDP => dGDP. dGDP + Thioredoxin disulfide + H2O <=> GDP + Thioredoxin (R02019, EC 1.17.4.1). Catalysed by ribonucleoside-diphosphate reductase alpha chain: LS215_1380; ribonucleoside-diphosphate reductase beta chain: LS215_0318.
Step 4: dGDP <=> dGTP. ATP + dGDP <=> ADP + dGTP (R01857, EC 2.7.4.6). Catalysed by nucleoside-diphosphate kinase: LS215_2017.
Step 5: New starting compound: CDP => dCDP. dCDP + Thioredoxin disulfide + H2O <=> Thioredoxin + CDP (R02024, EC 1.17.4.1). Catalysed by ribonucleoside-diphosphate reductase alpha chain: LS215_1380; ribonucleoside-diphosphate reductase beta chain: LS215_0318.
Step 6: dCDP <=> dCTP. ATP + dCDP <=> ADP + dCTP (R02326, EC 2.7.4.6). Catalysed by nucleoside-diphosphate kinase: LS215_2017.
Step 7: New starting compound: UDP <=> dUDP. dUDP + Thioredoxin disulfide + H2O <=> Thioredoxin + UDP (R02018, EC 1.17.4.1). Catalysed by ribonucleoside-diphosphate reductase alpha chain: LS215_1380; ribonucleoside-diphosphate reductase beta chain: LS215_0318.
Step 8: dUDP <=> dUTP. ATP + dUDP <=> ADP + dUTP (R02331, EC 2.7.4.6). Catalysed by nucleoside-diphosphate kinase: LS215_2017.

Pyrimidine ribonucleotide biosynthesis, UMP => UDP/UTP,CDP/CTP (module M00052, complete in this genome)
Step 1: UMP <=> UDP. ATP + UMP <=> ADP + UDP (R00158, EC 2.7.4.22). Catalysed by uridylate kinase: LS215_1334.
Step 2: UDP <=> UTP. ATP + UDP <=> ADP + UTP (R00156, EC 2.7.4.6). Catalysed by nucleoside-diphosphate kinase: LS215_2017.
Step 3: UTP => CTP. ATP + UTP + Ammonia <=> ADP + Orthophosphate + CTP (R00571, EC 6.3.4.2). Catalysed by CTP synthase: LS215_2095. Alternatively: ATP + UTP + L-Glutamine + H2O <=> ADP + Orthophosphate + CTP + L-Glutamate (R00573, EC 6.3.4.2). Catalysed by CTP synthase: LS215_2095.
Step 4: CTP <=> CDP. ATP + CDP <=> ADP + CTP (R00570, EC 2.7.4.6). Catalysed by nucleoside-diphosphate kinase: LS215_2017.

Adenine ribonucleotide biosynthesis, IMP => ADP,ATP (module M00049, complete in this genome)
Step 1: IMP => N6-(1,2-Dicarboxyethyl)-AMP. GTP + IMP + L-Aspartate <=> GDP + Orthophosphate + N6-(1,2-Dicarboxyethyl)-AMP (R01135, EC 6.3.4.4). Catalysed by adenylosuccinate synthase: LS215_2005.
Step 2: N6-(1,2-Dicarboxyethyl)-AMP => AMP. N6-(1,2-Dicarboxyethyl)-AMP <=> Fumarate + AMP (R01083, EC 4.3.2.2). Catalysed by adenylosuccinate lyase: LS215_2008.
Step 3: AMP <=> ADP. ATP + AMP <=> 2 ADP (R00127, EC 2.7.4.3). Catalysed by adenylate kinase: LS215_1539; adenylate kinase: LS215_1772.
Step 4: ADP <=> ATP. ATP + NDP <=> ADP + Nucleoside triphosphate (R00331, EC 2.7.4.6). Catalysed by nucleoside-diphosphate kinase: LS215_2017.

Pyrimidine deoxyribonucleotide biosynthesis, UDP => dTTP (module M00938, partly present)
Step 1: UDP <=> dUDP. Reaction R02018 (LS215_1380, LS215_0318), as in step 7 of module M00053.
Step 2: dUDP <=> dUTP. Reaction R02331 (LS215_2017), as in step 8 of module M00053.
Step 3: dUTP => dUMP. Reaction R02100. No gene is listed for this step.
Step 4: dUMP => dTMP. 5,10-Methylenetetrahydrofolate + dUMP + NADPH + H+ <=> Tetrahydrofolate + dTMP + NADP+ (R06613, EC 2.1.1.148). Catalysed by thymidylate synthase (FAD): LS215_1920.
Step 5: dTMP => dTDP. ATP + dTMP <=> ADP + dTDP (R02094, EC 2.7.4.9). Catalysed by dTMP kinase: LS215_0390, LS215_0391, LS215_1456.
Step 6: dTDP <=> dTTP. ATP + dTDP <=> ADP + dTTP (R02093, EC 2.7.4.6). Catalysed by nucleoside-diphosphate kinase: LS215_2017.

Guanine ribonucleotide biosynthesis, IMP => GDP,GTP (module M00050, partly present)
Step 1: IMP => Xanthosine 5'-phosphate. Reaction R01130. No gene is listed for this step.
Step 2: Xanthosine 5'-phosphate => GMP. ATP + Xanthosine 5'-phosphate + Ammonia <=> AMP + Diphosphate + GMP (R01230, EC 6.3.5.2). Catalysed by GMP synthase (glutamine-hydrolysing): LS215_0271, LS215_2297. Alternatively: ATP + Xanthosine 5'-phosphate + L-Glutamine + H2O <=> AMP + Diphosphate + GMP + L-Glutamate (R01231, EC 6.3.5.2). Catalysed by GMP synthase (glutamine-hydrolysing): LS215_0271, LS215_2297.
Step 3: GMP <=> GDP. Reaction R00332. No gene is listed for this step.
Step 4: GDP <=> GTP. ATP + GDP <=> ADP + GTP (R00330, EC 2.7.4.6). Catalysed by nucleoside-diphosphate kinase: LS215_2017.

Further reactions
Cytosine => Uracil. Cytosine + H2O <=> Uracil + Ammonia (R00974, EC 3.5.4.1). Catalysed by cytosine/creatinine deaminase: LS215_2712.
Uracil => UMP. UMP + Diphosphate <=> Uracil + 5-Phospho-alpha-D-ribose 1-diphosphate (R00966, EC 2.4.2.9). Catalysed by uracil phosphoribosyltransferase: LS215_2014.
CMP <=> CDP. ATP + CMP <=> ADP + CDP (R00512, EC 2.7.4.25). Catalysed by CMP/dCMP kinase: LS215_1542.
dUMP => dUDP. ATP + dUMP <=> ADP + dUDP (R02098, EC 2.7.4.9). Catalysed by dTMP kinase: LS215_0390, LS215_0391, LS215_1456.
dCMP <=> dCDP. ATP + dCMP <=> ADP + dCDP (R01665, EC 2.7.4.25). Catalysed by CMP/dCMP kinase: LS215_1542.
dCTP => dUTP. dCTP + H2O <=> dUTP + Ammonia (R02325, EC 3.5.4.13). Catalysed by dCTP deaminase: LS215_2107, LS215_2570.
ATP => ADP. ATP + H2O <=> ADP + Orthophosphate (R00086, EC 3.6.1.15). Catalysed by nucleoside-triphosphatase: LS215_2953.
XTP => Xanthosine 5'-phosphate. XTP + H2O <=> Xanthosine 5'-phosphate + Diphosphate (R02720, EC 3.6.1.66). Catalysed by XTP/dITP diphosphohydrolase: LS215_1803.
dIDP <=> dITP. ATP + dIDP <=> ADP + dITP (R03530, EC 2.7.4.6). Catalysed by nucleoside-diphosphate kinase: LS215_2017.
dITP => 2'-Deoxyinosine 5'-phosphate. dITP + H2O <=> 2'-Deoxyinosine 5'-phosphate + Diphosphate (R03531, EC 3.6.1.66). Catalysed by XTP/dITP diphosphohydrolase: LS215_1803.
XTP => XDP. XTP + H2O <=> XDP + Orthophosphate (R12589, EC 3.6.1.73). Catalysed by inosine/xanthosine triphosphatase: LS215_0048.
ITP => IDP. ITP + H2O <=> IDP + Orthophosphate (R00719, EC 3.6.1.73). Catalysed by inosine/xanthosine triphosphatase: LS215_0048.
IDP <=> ITP. ATP + IDP <=> ADP + ITP (R00722, EC 2.7.4.6). Catalysed by nucleoside-diphosphate kinase: LS215_2017.
dAMP <=> dADP. ATP + dAMP <=> ADP + dADP (R01547, EC 2.7.4.3). Catalysed by adenylate kinase: LS215_1539; adenylate kinase: LS215_1772.

Modules complete in this genome
Adenine ribonucleotide biosynthesis, IMP => ADP,ATP (M00049)
Pyrimidine ribonucleotide biosynthesis, UMP => UDP/UTP,CDP/CTP (M00052)
Deoxyribonucleotide biosynthesis, ADP/GDP/CDP/UDP => dATP/dGTP/dCTP/dUTP (M00053)
